Transport [c, g] in Saccharomyces cerevisiae S288C
Subsystem of The Consensus Genome-Scale Metabolic Model of Yeast (hongzhonglu/digital_cell_course), a genome-scale metabolic model of Saccharomyces cerevisiae S288C. It holds 14 reactions and 2 genes.

1. GDP-mannose antiport (r_1165)
   GDP-alpha-D-mannose [cytoplasm] + GMP [Golgi] => GDP-alpha-D-mannose [Golgi] + GMP [cytoplasm]
   Genes: VRG4
   Evidence: PMID 9395539

2. GDP-alpha-D-mannose transport (r_1803)
   GDP-alpha-D-mannose [cytoplasm] <=> GDP-alpha-D-mannose [Golgi]
   Genes: VRG4

3. UDPgalactose transport (r_1271)
   UDP-D-galactose [cytoplasm] => UDP-D-galactose [Golgi]
   Genes: HUT1
   Evidence: PMID 11284009

4. GDP transport (r_1801)
   GDP [Golgi] <=> GDP [cytoplasm]

5. H+ diffusion (r_1826)
   H+ [cytoplasm] <=> H+ [Golgi]

6. water diffusion (r_2095)
   H2O [cytoplasm] <=> H2O [Golgi]

7. ceramide transport (r_4051)
   ceramide backbone [Golgi] => ceramide backbone [cytoplasm]
   Note: pseudo-reaction part of the SLIMEr formalism (PR #112); units in mg/gDWh

8. inositol phosphomannosylinositol phosphoceramide transport (r_4052)
   inositol phosphomannosylinositol phosphoceramide backbone [Golgi] => inositol phosphomannosylinositol phosphoceramide backbone [cytoplasm]
   Note: pseudo-reaction part of the SLIMEr formalism (PR #112); units in mg/gDWh

9. inositol-P-ceramide transport (r_4053)
   inositol-P-ceramide backbone [Golgi] => inositol-P-ceramide backbone [cytoplasm]
   Note: pseudo-reaction part of the SLIMEr formalism (PR #112); units in mg/gDWh

10. mannosylinositol phosphorylceramide transport (r_4054)
   mannosylinositol phosphorylceramide backbone [Golgi] => mannosylinositol phosphorylceramide backbone [cytoplasm]
   Note: pseudo-reaction part of the SLIMEr formalism (PR #112); units in mg/gDWh

11. phosphate transport (r_4607)
   phosphate [cytoplasm] <=> phosphate [Golgi]
   Note: added after Gapfilling (PR #185); rhea:32823; unknown transporter

12. UDP transport (r_4609)
   UDP [cytoplasm] <=> UDP [Golgi]
   Note: added after Gapfilling (PR #185); unknown transporter

13. UMP transport (r_4611)
   UMP [cytoplasm] <=> UMP [Golgi]
   Note: added after Gapfilling (PR #185); rhea:27926; unknown transporter

14. UDP-N-acetyl-alpha-D-glucosamine transport (r_4628)
   UDP-N-acetyl-alpha-D-glucosamine [cytoplasm] <=> UDP-N-acetyl-alpha-D-glucosamine [Golgi]
   Note: added after Gapfilling (PR #185); seed:rxn09342; unknown transporter

Genes: VRG4, HUT1